Pathway: Chlorocyclohexane and chlorobenzene degradation - Serratia sp. Tan611
KEGG pathway sert00361
Organism: Serratia sp. Tan611 (Prokaryotes > Bacteria > Enterobacteria > Serratia)
Genes are placed on KEGG's reference pathway by orthology. The organism may not use every step.
Only part of this genome's gene assignments is listed here.
Class: Metabolism > Xenobiotics biodegradation and metabolism

[Reactions]
* 2,5-Dichloro-carboxymethylenebut-2-en-4-olide => 2,5-Dichloro-4-oxohex-2-enedioate. 2,5-Dichloro-carboxymethylenebut-2-en-4-olide + H2O <=> 2,5-Dichloro-4-oxohex-2-enedioate (R06835, EC 3.1.1.45). Catalysed by carboxymethylenebutenolidase: ysgA (TAN611_0212).
* cis-2-Chloro-4-carboxymethylenebut-2-en-1,4-olide => 2-Chloromaleylacetate. cis-2-Chloro-4-carboxymethylenebut-2-en-1,4-olide + H2O <=> 2-Chloromaleylacetate (R05511, EC 3.1.1.45). Catalysed by carboxymethylenebutenolidase: ysgA.
* trans-4-Carboxymethylenebut-2-en-4-olide => 2-Maleylacetate. trans-4-Carboxymethylenebut-2-en-4-olide + H2O <=> 2-Maleylacetate (R06838, EC 3.1.1.45). Catalysed by carboxymethylenebutenolidase: ysgA.
* 4-Chlorocatechol => 3-Chloro-cis,cis-muconate. 4-Chlorocatechol + Oxygen <=> 3-Chloro-cis,cis-muconate (R04258, EC 1.13.11.1). Catalysed by catechol 1,2-dioxygenase: catA (TAN611_3019).
* cis-4-Carboxymethylenebut-2-en-4-olide => 2-Maleylacetate. cis-4-Carboxymethylenebut-2-en-4-olide + H2O <=> 2-Maleylacetate (R03893, EC 3.1.1.45). Catalysed by carboxymethylenebutenolidase: ysgA.
* 3-Chloro-cis,cis-muconate => Protoanemonin. 3-Chloro-cis,cis-muconate <=> Protoanemonin + Hydrochloric acid + CO2 (R05390, EC 5.5.1.1). Catalysed by muconate cycloisomerase: catB (TAN611_3017).
* Protoanemonin => cis-Acetylacrylate. Protoanemonin + H2O <=> cis-Acetylacrylate (R05510, EC 3.1.1.45). Catalysed by carboxymethylenebutenolidase: ysgA.
* Tetrachlorocatechol => Tetrachloro-cis,cis-muconate. Tetrachlorocatechol + Oxygen <=> Tetrachloro-cis,cis-muconate (R09134, EC 1.13.11.1). Catalysed by catechol 1,2-dioxygenase: catA.
* 2,3,5-Trichlorodienelactone => 2,3,5-Trichloromaleylacetate. 2,3,5-Trichlorodienelactone + H2O <=> 2,3,5-Trichloromaleylacetate (R09136, EC 3.1.1.45). Catalysed by carboxymethylenebutenolidase: ysgA.
